A KEGG organism pathway
Organism: Desulfurella acetivorans (Prokaryotes > Bacteria > Campylobacterota > Desulfurella)
Derived from the reference map by orthology, which does not show that the pathway is active here.

Reaction sequence 1:
(1) D-Fructose 6-phosphate + D-Glyceraldehyde 3-phosphate <=> D-Erythrose 4-phosphate + D-Xylulose 5-phosphate (R01067, EC 2.2.1.1). Catalysed by transketolase: DESACE_00055, DESACE_00060.
(2) D-Erythrose 4-phosphate + D-Fructose 6-phosphate <=> Sedoheptulose 7-phosphate + D-Glyceraldehyde 3-phosphate. Sedoheptulose 7-phosphate + D-Glyceraldehyde 3-phosphate <=> D-Erythrose 4-phosphate + D-Fructose 6-phosphate (R08575, EC 2.2.1.2). Catalysed by transaldolase: DESACE_04170.
(3) Sedoheptulose 7-phosphate + D-Glyceraldehyde 3-phosphate <=> D-Ribose 5-phosphate + D-Xylulose 5-phosphate (R01641, EC 2.2.1.1). Catalysed by transketolase: DESACE_00055, DESACE_00060.
(4) D-Xylulose 5-phosphate <=> D-Ribulose 5-phosphate. D-Ribulose 5-phosphate <=> D-Xylulose 5-phosphate (R01529, EC 5.1.3.1). Catalysed by ribulose-phosphate 3-epimerase: DESACE_03705.
(5) D-Ribulose 5-phosphate <=> D-Ribose 5-phosphate. D-Ribose 5-phosphate <=> D-Ribulose 5-phosphate (R01056, EC 5.3.1.6). Catalysed by ribose 5-phosphate isomerase B: DESACE_02925.

Reaction sequence 2:
(1) Acetyl-CoA <=> Acetyl phosphate. Acetyl-CoA + Orthophosphate <=> CoA + Acetyl phosphate (R00230, EC 2.3.1.8). Catalysed by phosphate acetyltransferase: DESACE_09270.
(2) Acetyl phosphate <=> Acetate. ATP + Acetate <=> ADP + Acetyl phosphate (R00315, EC 2.7.2.1). Catalysed by acetate kinase: DESACE_09265.

Reaction sequence 3:
(1) (S)-Malate <=> Pyruvate + CO2. (S)-Malate + NADP+ <=> Pyruvate + CO2 + NADPH + H+ (R00216, EC 1.1.1.40). Catalysed by malate dehydrogenase (oxaloacetate-decarboxylating)(NADP+): DESACE_02160.
(2) Pyruvate <=> Phosphoenolpyruvate. ATP + Pyruvate + Orthophosphate <=> AMP + Phosphoenolpyruvate + Diphosphate (R00206, EC 2.7.9.1). Catalysed by pyruvate, orthophosphate dikinase: DESACE_07515.

Reaction sequence 4 (genes listed for only part of it):
(1) Acetyl-CoA <=> Pyruvate. 2 Reduced ferredoxin + Acetyl-CoA + CO2 + 2 H+ <=> 2 Oxidized ferredoxin + Pyruvate + CoA (R01196, EC 1.2.7.1, 1.2.7.11). Catalysed by pyruvate ferredoxin oxidoreductase delta subunit: porD (DESACE_03920); 2-oxoglutarate/2-oxoacid ferredoxin oxidoreductase subunit alpha: DESACE_03305, DESACE_05235; 2-oxoglutarate/2-oxoacid ferredoxin oxidoreductase subunit beta: DESACE_03300, DESACE_05230; 2-oxoisovalerate/pyruvate ferredoxin oxidoreductase gamma subunit: DESACE_01545; pyruvate-ferredoxin/flavodoxin oxidoreductase: DESACE_09305. Alternatively: Pyruvate + CoA + Oxidized flavodoxin <=> Acetyl-CoA + CO2 + Reduced flavodoxin (R10866, EC 1.2.8.1). Catalysed by pyruvate-ferredoxin/flavodoxin oxidoreductase: DESACE_09305.
(2) Pyruvate <=> Phosphoenolpyruvate. ATP + Pyruvate + H2O <=> AMP + Phosphoenolpyruvate + Orthophosphate (R00199, EC 2.7.9.2). Catalysed by pyruvate, water dikinase: DESACE_09555. Alternatively: Reaction R00206 (DESACE_07515), as in step 2 of reaction sequence 3.
(3) Phosphoenolpyruvate <=> Oxaloacetate. Reaction R00345. No gene is listed for this step.
  Alternative to steps 2-3: Pyruvate <=> Oxaloacetate. ATP + Pyruvate + HCO3- <=> ADP + Orthophosphate + Oxaloacetate (R00344, EC 6.4.1.1). Catalysed by pyruvate carboxylase: DESACE_00795.
(4) Oxaloacetate <=> (S)-Malate. (S)-Malate + NAD+ <=> Oxaloacetate + NADH + H+ (R00342, EC 1.1.1.37). Catalysed by malate dehydrogenase: DESACE_02010, DESACE_09220.
(5) (S)-Malate <=> Fumarate. (S)-Malate <=> Fumarate + H2O (R01082, EC 4.2.1.2). Catalysed by fumarate hydratase subunit alpha: DESACE_02015; fumarate hydratase subunit beta: DESACE_02020; fumarate hydratase, class II: DESACE_01490.
(6) Fumarate <=> Succinate. Quinone + Succinate <=> Hydroquinone + Fumarate (R02164, EC 1.3.5.1). Catalysed by succinate dehydrogenase flavoprotein subunit: DESACE_02035; succinate dehydrogenase iron-sulfur subunit: sdhB (DESACE_02040); succinate dehydrogenase cytochrome b subunit: DESACE_02025; succinate dehydrogenase membrane anchor subunit: DESACE_02030.
(7) Succinate <=> Succinyl-CoA. ATP + Succinate + CoA <=> ADP + Orthophosphate + Succinyl-CoA (R00405, EC 6.2.1.5). Catalysed by succinyl-CoA synthetase alpha subunit: DESACE_03685, DESACE_03890, DESACE_06745; succinyl-CoA synthetase beta subunit: sucC (DESACE_03690), sucC (DESACE_03885), sucC (DESACE_06750).
(8) Succinyl-CoA <=> 2-Oxoglutarate. 2 Reduced ferredoxin + Succinyl-CoA + CO2 + 2 H+ <=> 2 Oxidized ferredoxin + 2-Oxoglutarate + CoA (R01197, EC 1.2.7.11, 1.2.7.3). Catalysed by 2-oxoglutarate/2-oxoacid ferredoxin oxidoreductase subunit alpha: DESACE_03305, DESACE_05235; 2-oxoglutarate/2-oxoacid ferredoxin oxidoreductase subunit beta: DESACE_03300, DESACE_05230; 2-oxoglutarate ferredoxin oxidoreductase subunit delta: DESACE_05240; 2-oxoglutarate ferredoxin oxidoreductase subunit gamma: DESACE_05225.
(9) 2-Oxoglutarate <=> Isocitrate. Isocitrate + NADP+ <=> 2-Oxoglutarate + CO2 + NADPH + H+ (R00267, EC 1.1.1.42). Catalysed by isocitrate dehydrogenase: DESACE_05245.
(10) Isocitrate <=> cis-Aconitate. Isocitrate <=> cis-Aconitate + H2O (R01900, EC 4.2.1.3). Catalysed by aconitate hydratase: DESACE_00450, DESACE_03335.
(11) cis-Aconitate <=> Citrate. Citrate <=> cis-Aconitate + H2O (R01325, EC 4.2.1.3). Catalysed by aconitate hydratase: DESACE_00450, DESACE_03335.
(12) Citrate <=> (3S)-Citryl-CoA. Reaction R01322. No gene is listed for this step.
(13) (3S)-Citryl-CoA <=> Oxaloacetate + Acetyl-CoA. Reaction R00354. No gene is listed for this step.

Reaction sequence 5 (genes listed for only part of it):
(1) CO2 + D-Ribulose 1,5-bisphosphate <=> 3-Phospho-D-glycerate. Reaction R00024. No gene is listed for this step.
(2) 3-Phospho-D-glycerate <=> 3-Phospho-D-glyceroyl phosphate. ATP + 3-Phospho-D-glycerate <=> ADP + 3-Phospho-D-glyceroyl phosphate (R01512, EC 2.7.2.3). Catalysed by phosphoglycerate kinase: pgk (DESACE_00900).
(3) 3-Phospho-D-glyceroyl phosphate <=> D-Glyceraldehyde 3-phosphate. D-Glyceraldehyde 3-phosphate + Orthophosphate + NAD+ <=> 3-Phospho-D-glyceroyl phosphate + NADH + H+ (R01061, EC 1.2.1.12). Catalysed by glyceraldehyde 3-phosphate dehydrogenase (phosphorylating): gapA (DESACE_00905).
(4) D-Glyceraldehyde 3-phosphate <=> Glycerone phosphate (R01015, EC 5.3.1.1). Catalysed by triosephosphate isomerase (TIM): tpiA (DESACE_00895).
(5) D-Glyceraldehyde 3-phosphate + Glycerone phosphate <=> D-Fructose 1,6-bisphosphate. D-Fructose 1,6-bisphosphate <=> Glycerone phosphate + D-Glyceraldehyde 3-phosphate (R01068, EC 4.1.2.13). Catalysed by fructose-bisphosphate aldolase, class II: DESACE_00140.
(6) D-Fructose 1,6-bisphosphate <=> D-Fructose 6-phosphate. D-Fructose 1,6-bisphosphate + H2O <=> D-Fructose 6-phosphate + Orthophosphate (R00762, EC 3.1.3.11). Catalysed by fructose-1,6-bisphosphatase I: DESACE_06075.
(7) D-Fructose 6-phosphate + D-Glyceraldehyde 3-phosphate <=> D-Erythrose 4-phosphate + D-Xylulose 5-phosphate. Reaction R01067 (DESACE_00055, DESACE_00060), as in step 1 of reaction sequence 1.
(8) D-Erythrose 4-phosphate + Glycerone phosphate <=> Sedoheptulose 1,7-bisphosphate. Sedoheptulose 1,7-bisphosphate <=> Glycerone phosphate + D-Erythrose 4-phosphate (R01829, EC 4.1.2.13). Catalysed by fructose-bisphosphate aldolase, class II: DESACE_00140.
(9) From the product of step 7: D-Erythrose 4-phosphate + D-Fructose 6-phosphate <=> Sedoheptulose 7-phosphate + D-Glyceraldehyde 3-phosphate. Reaction R08575 (DESACE_04170), as in step 2 of reaction sequence 1.
(10) From the product of step 8: Sedoheptulose 1,7-bisphosphate <=> Sedoheptulose 7-phosphate. Reaction R01845. No gene is listed for this step.
(11) Sedoheptulose 7-phosphate + D-Glyceraldehyde 3-phosphate <=> D-Ribose 5-phosphate + D-Xylulose 5-phosphate. Reaction R01641 (DESACE_00055, DESACE_00060), as in step 3 of reaction sequence 1.
(12) D-Ribose 5-phosphate <=> D-Ribulose 5-phosphate. Reaction R01056 (DESACE_02925), as in step 5 of reaction sequence 1.
(13) From the product of step 11: D-Xylulose 5-phosphate <=> D-Ribulose 5-phosphate. Reaction R01529 (DESACE_03705), as in step 4 of reaction sequence 1.
(14) D-Ribulose 5-phosphate <=> D-Ribulose 1,5-bisphosphate. Reaction R01523. No gene is listed for this step.

Reaction sequence 6 (genes listed for only part of it):
(1) Acetyl-CoA <=> Pyruvate. Reaction R01196 (porD, DESACE_03305, DESACE_05235, DESACE_03300, DESACE_05230, DESACE_01545, DESACE_09305), as in step 1 of reaction sequence 4.
(2) Pyruvate <=> Phosphoenolpyruvate. Reaction R00199 (DESACE_09555), as in step 2 of reaction sequence 4.
(3) Phosphoenolpyruvate <=> Oxaloacetate. Reaction R00345. No gene is listed for this step.
(4) Oxaloacetate <=> (S)-Malate. Reaction R00342 (DESACE_02010, DESACE_09220), as in step 4 of reaction sequence 4.
(5) (S)-Malate <=> Fumarate. Reaction R01082 (DESACE_02015, DESACE_02020, DESACE_01490), as in step 5 of reaction sequence 4.
(6) Fumarate <=> Succinate. Reaction R02164 (DESACE_02035, sdhB, DESACE_02025, DESACE_02030), as in step 6 of reaction sequence 4.
(7) Succinate <=> Succinyl-CoA. Reaction R00405 (DESACE_03685, DESACE_03890, DESACE_06745, sucC), as in step 7 of reaction sequence 4.
(8) Succinyl-CoA <=> Succinate semialdehyde. Reaction R09280. No gene is listed for this step.
(9) Succinate semialdehyde <=> 4-Hydroxybutanoic acid. 4-Hydroxybutanoic acid + NADP+ <=> Succinate semialdehyde + H+ + NADPH (R09281, EC 1.1.1.-). Catalysed by glyoxylate/succinic semialdehyde reductase: DESACE_03730.
(10) 4-Hydroxybutanoic acid <=> 4-Hydroxybutyryl-CoA. Reaction R09279. No gene is listed for this step.
(11) 4-Hydroxybutyryl-CoA <=> Crotonoyl-CoA. 4-Hydroxybutyryl-CoA <=> Crotonoyl-CoA + H2O (R10782, EC 4.2.1.120). Catalysed by 4-hydroxybutyryl-CoA dehydratase / vinylacetyl-CoA-Delta-isomerase: DESACE_06790.
(12) Crotonoyl-CoA <=> (S)-3-Hydroxybutanoyl-CoA. Reaction R03026. No gene is listed for this step.
(13) (S)-3-Hydroxybutanoyl-CoA <=> Acetoacetyl-CoA. (S)-3-Hydroxybutanoyl-CoA + NAD+ <=> Acetoacetyl-CoA + NADH + H+ (R01975, EC 1.1.1.35). Catalysed by 3-hydroxyacyl-CoA dehydrogenase: DESACE_04305.
(14) Acetoacetyl-CoA <=> Acetyl-CoA. 2 Acetyl-CoA <=> CoA + Acetoacetyl-CoA (R00238, EC 2.3.1.16, 2.3.1.9). Catalysed by acetyl-CoA C-acetyltransferase: DESACE_02745, DESACE_06840; acetyl-CoA acyltransferase: DESACE_04300.

Reaction sequence 7 (genes listed for only part of it):
(1) beta-D-Glucose 6-phosphate <=> D-Glucono-1,5-lactone 6-phosphate. Reaction R02736 or R10907. No gene is listed for this step.
(2) D-Glucono-1,5-lactone 6-phosphate <=> 6-Phospho-D-gluconate. Reaction R02035. No gene is listed for this step.
(3) 6-Phospho-D-gluconate <=> D-Ribulose 5-phosphate. Reaction R01528 or R10221. No gene is listed for this step.
(4) D-Ribulose 5-phosphate <=> D-Xylulose 5-phosphate. Reaction R01529 (DESACE_03705), as in step 4 of reaction sequence 1.
(5) From the product of step 3: D-Ribulose 5-phosphate <=> D-Ribose 5-phosphate. Reaction R01056 (DESACE_02925), as in step 5 of reaction sequence 1.
(6) D-Ribose 5-phosphate + D-Xylulose 5-phosphate <=> Sedoheptulose 7-phosphate + D-Glyceraldehyde 3-phosphate. Reaction R01641 (DESACE_00055, DESACE_00060), as in step 3 of reaction sequence 1.
(7) Sedoheptulose 7-phosphate + D-Glyceraldehyde 3-phosphate <=> D-Erythrose 4-phosphate + D-Fructose 6-phosphate. Reaction R08575 (DESACE_04170), as in step 2 of reaction sequence 1.
(8) D-Erythrose 4-phosphate + D-Xylulose 5-phosphate <=> D-Fructose 6-phosphate + D-Glyceraldehyde 3-phosphate. Reaction R01067 (DESACE_00055, DESACE_00060), as in step 1 of reaction sequence 1.
(9) D-Fructose 6-phosphate <=> alpha-D-Glucose 6-phosphate. alpha-D-Glucose 6-phosphate <=> D-Fructose 6-phosphate (R13199, EC 5.3.1.9). Catalysed by glucose-6-phosphate isomerase: DESACE_00145.
(10) alpha-D-Glucose 6-phosphate <=> beta-D-Glucose 6-phosphate (R02739, EC 5.3.1.9). Catalysed by glucose-6-phosphate isomerase: DESACE_00145.

Reaction sequence 8 (genes listed for only part of it):
(1) Nitrate <=> Nitrite. Nitrite + Acceptor + H2O <=> Nitrate + Reduced acceptor (R00798, EC 1.7.99.-). Catalysed by nitrate reductase / nitrite oxidoreductase, alpha subunit: DESACE_06600; nitrate reductase / nitrite oxidoreductase, beta subunit: narH (DESACE_06570); nitrate reductase gamma subunit: DESACE_06555. Alternatively: Nitrate + Hydroquinone <=> Nitrite + Quinone + H2O (R09497, EC 1.7.5.1). Catalysed by nitrate reductase / nitrite oxidoreductase, alpha subunit: DESACE_06600; nitrate reductase / nitrite oxidoreductase, beta subunit: narH; nitrate reductase gamma subunit: DESACE_06555.
(2) Nitrite <=> Ammonia. Reaction R00787 or R05712. No gene is listed for this step.

Further reactions:
  Acetyl-CoA <=> Malonyl-CoA. ATP + Acetyl-CoA + HCO3- <=> ADP + Orthophosphate + Malonyl-CoA (R00742, EC 6.4.1.2). Catalysed by acetyl-CoA carboxylase, biotin carboxylase subunit: DESACE_02115, DESACE_02590, DESACE_06810; acetyl-CoA carboxylase carboxyl transferase subunit alpha: DESACE_05850; acetyl-CoA carboxylase carboxyl transferase subunit beta: DESACE_08280; acetyl-CoA carboxylase biotin carboxyl carrier protein: DESACE_02585.
  Propanoyl-CoA <=> (S)-Methylmalonyl-CoA. ATP + Propanoyl-CoA + HCO3- <=> ADP + Orthophosphate + (S)-Methylmalonyl-CoA (R01859, EC 6.4.1.3). Catalysed by propionyl-CoA carboxylase beta subunit: DESACE_02110.
  (S)-Methylmalonyl-CoA <=> (R)-Methylmalonyl-CoA. (R)-Methylmalonyl-CoA <=> (S)-Methylmalonyl-CoA (R02765, EC 5.1.99.1). Catalysed by methylmalonyl-CoA/ethylmalonyl-CoA epimerase: DESACE_02170, DESACE_06800.
  (R)-Methylmalonyl-CoA <=> Succinyl-CoA (R00833, EC 5.4.99.2). Catalysed by methylmalonyl-CoA mutase, N-terminal domain: DESACE_02185; methylmalonyl-CoA mutase, C-terminal domain: DESACE_02180.
  (2S)-Ethylmalonyl-CoA <=> (2R)-Ethylmalonyl-CoA (R09979, EC 5.1.99.1). Catalysed by methylmalonyl-CoA/ethylmalonyl-CoA epimerase: DESACE_02170, DESACE_06800.
  Oxaloacetate + Acetyl-CoA <=> Citrate. Citrate + CoA <=> Acetyl-CoA + H2O + Oxaloacetate (R00351, EC 2.3.3.1). Catalysed by citrate synthase: DESACE_06860, DESACE_08345, DESACE_09325.
  Isocitrate <=> Oxalosuccinate. Isocitrate + NADP+ <=> Oxalosuccinate + NADPH + H+ (R01899, EC 1.1.1.42). Catalysed by isocitrate dehydrogenase: DESACE_05245.
  Oxalosuccinate <=> 2-Oxoglutarate. Oxalosuccinate <=> 2-Oxoglutarate + CO2 (R00268, EC 1.1.1.42). Catalysed by isocitrate dehydrogenase: DESACE_05245.
  2-Oxoglutarate <=> L-Glutamate. L-Glutamate + NADP+ + H2O <=> 2-Oxoglutarate + Ammonia + NADPH + H+ (R00248, EC 1.4.1.13, 1.4.1.4). Catalysed by glutamate dehydrogenase (NADP+): DESACE_07905; glutamate synthase (NADPH) small chain: DESACE_00385.
  5-Aminopentanoate <=> 5-Oxopentanoate. 5-Aminopentanoate + 2-Oxoglutarate <=> 5-Oxopentanoate + L-Glutamate (R02274, EC 2.6.1.48). Catalysed by 4-aminobutyrate aminotransferase / (S)-3-amino-2-methylpropionate transaminase / 5-aminovalerate transaminase: DESACE_06295.
  Glutaryl-CoA <=> Crotonoyl-CoA. Glutaryl-CoA + Electron-transferring flavoprotein <=> Crotonoyl-CoA + Reduced electron-transferring flavoprotein + CO2 (R02488, EC 1.3.8.6). Catalysed by glutaryl-CoA dehydrogenase: DESACE_09195.
  Glycine <=> L-Serine. 5,10-Methylenetetrahydrofolate + Glycine + H2O <=> Tetrahydrofolate + L-Serine (R00945, EC 2.1.2.1). Catalysed by glycine hydroxymethyltransferase: glyA (DESACE_02930).
  Hydroxypyruvate <=> D-Glycerate. D-Glycerate + NAD+ <=> Hydroxypyruvate + NADH + H+ (R01388, EC 1.1.1.26). Catalysed by glyoxylate reductase: DESACE_09245.
  D-Glycerate <=> 2-Phospho-D-glycerate. D-Glycerate + ATP <=> 2-Phospho-D-glycerate + ADP (R08572, EC 2.7.1.165). Catalysed by glycerate 2-kinase: DESACE_00570.
  2-Phospho-D-glycerate <=> Phosphoenolpyruvate. 2-Phospho-D-glycerate <=> Phosphoenolpyruvate + H2O (R00658, EC 4.2.1.11). Catalysed by enolase 1/2/3: eno (DESACE_05350).
  Phenylacetic acid <=> Phenylacetyl-CoA. ATP + Phenylacetic acid + CoA <=> AMP + Diphosphate + Phenylacetyl-CoA (R02539, EC 6.2.1.30). Catalysed by phenylacetate-CoA ligase: DESACE_02195, DESACE_08570.
  (3S)-3-Hydroxyadipyl-CoA <=> 3-Oxoadipyl-CoA. (3S)-3-Hydroxyadipyl-CoA + NAD+ <=> 3-Oxoadipyl-CoA + NADH + H+ (R06941, EC 1.1.1.157). Catalysed by 3-hydroxybutyryl-CoA dehydrogenase: DESACE_02750, DESACE_06775.
  3-Oxoadipyl-CoA <=> Succinyl-CoA. Succinyl-CoA + Acetyl-CoA <=> CoA + 3-Oxoadipyl-CoA (R00829, EC 2.3.1.16). Catalysed by acetyl-CoA acyltransferase: DESACE_04300.
  Acetate <=> Acetyl-CoA. ATP + Acetate + CoA <=> AMP + Diphosphate + Acetyl-CoA (R00235, EC 6.2.1.1). Catalysed by acetyl-CoA synthetase: DESACE_05445, DESACE_08495.
  CO2 <=> CO. CO + H2O + 2 Oxidized ferredoxin <=> CO2 + 2 Reduced ferredoxin + 2 H+ (R07157, EC 1.2.7.4). Catalysed by anaerobic carbon-monoxide dehydrogenase iron sulfur subunit: DESACE_00670, DESACE_06235, DESACE_08745.
  10-Formyltetrahydrofolate <=> 5,10-Methenyltetrahydrofolate. 5,10-Methenyltetrahydrofolate + H2O <=> 10-Formyltetrahydrofolate + H+ (R01655, EC 3.5.4.9). Catalysed by methylenetetrahydrofolate dehydrogenase (NADP+) / methenyltetrahydrofolate cyclohydrolase: DESACE_01370.
  5,10-Methenyltetrahydrofolate <=> 5,10-Methylenetetrahydrofolate. 5,10-Methylenetetrahydrofolate + NADP+ <=> 5,10-Methenyltetrahydrofolate + NADPH (R01220, EC 1.5.1.5). Catalysed by methylenetetrahydrofolate dehydrogenase (NADP+) / methenyltetrahydrofolate cyclohydrolase: DESACE_01370.
  (2R)-3-Sulfolactate <=> 3-Sulfopyruvate. (2R)-3-Sulfolactate + NAD+ <=> 3-Sulfopyruvate + NADH + H+ (R07136, EC 1.1.1.37). Catalysed by malate dehydrogenase: DESACE_02010, DESACE_09220.
  D-Glyceraldehyde <=> D-Glycerate. D-Glyceraldehyde + H2O + Oxidized ferredoxin <=> D-Glycerate + H+ + Reduced ferredoxin (R08571, EC 1.2.7.5). Catalysed by aldehyde:ferredoxin oxidoreductase: DESACE_00675, DESACE_06230.
  L-Aspartate <=> 4-Phospho-L-aspartate. ATP + L-Aspartate <=> ADP + 4-Phospho-L-aspartate (R00480, EC 2.7.2.4). Catalysed by aspartate kinase: DESACE_05860.
  4-Phospho-L-aspartate <=> L-Aspartate 4-semialdehyde. L-Aspartate 4-semialdehyde + Orthophosphate + NADP+ <=> 4-Phospho-L-aspartate + NADPH + H+ (R02291, EC 1.2.1.11). Catalysed by aspartate-semialdehyde dehydrogenase: DESACE_08660.
  D-Tagaturonate <=> D-Altronate. D-Altronate + NAD+ <=> D-Tagaturonate + NADH + H+ (R02555, EC 1.1.1.58). Catalysed by tagaturonate reductase: DESACE_04260.
  D-Fructose 6-phosphate <=> D-Fructose 1,6-bisphosphate. ATP + D-Fructose 6-phosphate <=> ADP + D-Fructose 1,6-bisphosphate (R00756, EC 2.7.1.11). Catalysed by 6-phosphofructokinase 1: DESACE_09405.
  Oxaloacetate <=> Phosphoenolpyruvate. ATP + Oxaloacetate <=> ADP + Phosphoenolpyruvate + CO2 (R00341, EC 4.1.1.49). Catalysed by phosphoenolpyruvate carboxykinase (ATP): DESACE_03470.
  Sulfite <=> Protein-trisulfide. Protein-trisulfide + NAD+ + 3 H2O <=> Protein dithiol + Sulfite + NADH + H+ (R00861, EC 1.8.1.22). Catalysed by dissimilatory sulfite reductase alpha subunit: DESACE_07220; dissimilatory sulfite reductase beta subunit: DESACE_07215.
  Protein-trisulfide <=> Hydrogen sulfide. Hydrogen sulfide + Protein dithiol + 2 p-Benzoquinone <=> Protein-trisulfide + 2 Hydroquinone (R13227, EC 1.8.5.10). Catalysed by [DsrC]-trisulfide reductase subunit M: DESACE_07185.
  Hydroxylamine <=> Nitrite. Hydroxylamine + H2O + 4 Ferricytochrome c <=> Nitrite + 4 Ferrocytochrome c + 5 H+ (R10164, EC 1.7.2.6). Catalysed by hydroxylamine dehydrogenase: DESACE_06540.
  Thiosulfate <=> Tetrathionate. 2 Thiosulfate + Decylubiquinone <=> Tetrathionate + Decylubiquinol (R07177, EC 1.8.5.2). Catalysed by thiosulfate dehydrogenase (quinone): DESACE_04855.
  2-Methylcitrate <=> (Z)-But-2-ene-1,2,3-tricarboxylate. 2-Methylcitrate <=> (Z)-But-2-ene-1,2,3-tricarboxylate + H2O (R04424, EC 4.2.1.79). Catalysed by 2-methylcitrate dehydratase: DESACE_09315.
  Glycolate <=> Glyoxylate. Glycolate + NADP+ <=> Glyoxylate + NADPH + H+ (R00465, EC 1.1.1.79). Catalysed by glyoxylate/succinic semialdehyde reductase: DESACE_03730.
  Glycolate <=> Glyoxylate. Glycolate + Oxygen <=> Glyoxylate + Hydrogen peroxide (R00475, EC 1.1.3.15). Catalysed by glycolate dehydrogenase FAD-linked subunit: DESACE_02070, DESACE_08465; glycolate dehydrogenase iron-sulfur subunit: DESACE_02075, DESACE_08460.
  Glycolate <=> Glyoxylate. Glycolate + Acceptor <=> Glyoxylate + Reduced acceptor (R00476, EC 1.1.99.14). Catalysed by glycolate dehydrogenase FAD-linked subunit: DESACE_02070, DESACE_08465; glycolate dehydrogenase iron-sulfur subunit: DESACE_02075, DESACE_08460.
  Glycolate <=> Glyoxylate. Glycolate + NAD+ <=> Glyoxylate + NADH + H+ (R00717, EC 1.1.1.26). Catalysed by glyoxylate reductase: DESACE_09245.
  Pyruvate <=> Phosphoenolpyruvate. ATP + Pyruvate <=> ADP + Phosphoenolpyruvate (R00200, EC 2.7.1.40). Catalysed by pyruvate kinase: DESACE_04270.
  Pyruvate <=> Acetyl-CoA. Pyruvate + CoA + NAD+ <=> Acetyl-CoA + CO2 + NADH + H+ (R00209, EC 1.2.1.104). Catalysed by pyruvate dehydrogenase E2 component (dihydrolipoyllysine-residue acetyltransferase): DESACE_06320.
  (S)-3-Hydroxybutanoyl-CoA <=> Acetoacetyl-CoA. (S)-3-Hydroxybutanoyl-CoA + NADP+ <=> Acetoacetyl-CoA + NADPH + H+ (R01976, EC 1.1.1.157). Catalysed by 3-hydroxybutyryl-CoA dehydrogenase: DESACE_02750, DESACE_06775.
  L-Glutamate <=> L-Glutamine. 2 L-Glutamate + NADP+ <=> L-Glutamine + 2-Oxoglutarate + NADPH + H+ (R00114, EC 1.4.1.13). Catalysed by glutamate synthase (NADPH) small chain: DESACE_00385.
  L-Glutamate <=> 2-Oxoglutarate. L-Glutamate + NAD+ + H2O <=> 2-Oxoglutarate + Ammonia + NADH + H+ (R00243, EC 1.4.1.2). Catalysed by glutamate dehydrogenase: DESACE_02000, DESACE_06275.
  4-Aminobutanoate <=> Succinate semialdehyde. 4-Aminobutanoate + 2-Oxoglutarate <=> Succinate semialdehyde + L-Glutamate (R01648, EC 2.6.1.19). Catalysed by 4-aminobutyrate aminotransferase / (S)-3-amino-2-methylpropionate transaminase / 5-aminovalerate transaminase: DESACE_06295.
  L-Glutamate <=> L-Glutamyl-tRNA(Glu). tRNA(Glu) + L-Glutamate + ATP <=> L-Glutamyl-tRNA(Glu) + Diphosphate + AMP (R05578, EC 6.1.1.17). Catalysed by glutamyl-tRNA synthetase: gltX (DESACE_04185).
  L-Glutamyl-tRNA(Glu) <=> (S)-4-Amino-5-oxopentanoate. L-Glutamyl-tRNA(Glu) + NADPH + H+ <=> (S)-4-Amino-5-oxopentanoate + tRNA(Glu) + NADP+ (R04109, EC 1.2.1.70). Catalysed by glutamyl-tRNA reductase: DESACE_00040.
  (S)-4-Amino-5-oxopentanoate <=> 5-Aminolevulinate. 5-Aminolevulinate <=> (S)-4-Amino-5-oxopentanoate (R02272, EC 5.4.3.8). Catalysed by glutamate-1-semialdehyde 2,1-aminomutase: DESACE_05935.
  5-Aminolevulinate <=> Porphobilinogen. 2 5-Aminolevulinate <=> Porphobilinogen + 2 H2O (R00036, EC 4.2.1.24). Catalysed by porphobilinogen synthase: DESACE_03550.
  Porphobilinogen <=> Hydroxymethylbilane. 4 Porphobilinogen + H2O <=> Hydroxymethylbilane + 4 Ammonia (R00084, EC 2.5.1.61). Catalysed by hydroxymethylbilane synthase: DESACE_00045.
  3-Phospho-D-glycerate <=> 3-Phosphonooxypyruvate. 3-Phospho-D-glycerate + NAD+ <=> 3-Phosphonooxypyruvate + NADH + H+ (R01513, EC 1.1.1.95). Catalysed by D-3-phosphoglycerate dehydrogenase / 2-oxoglutarate reductase: DESACE_09225.
  D-Ribose 5-phosphate <=> 5-Phospho-alpha-D-ribose 1-diphosphate. ATP + D-Ribose 5-phosphate <=> AMP + 5-Phospho-alpha-D-ribose 1-diphosphate (R01049, EC 2.7.6.1). Catalysed by ribose-phosphate pyrophosphokinase: DESACE_00515.
  L-Serine <=> O-Acetyl-L-serine. L-Serine + Acetyl-CoA <=> O-Acetyl-L-serine + CoA (R00586, EC 2.3.1.30). Catalysed by serine O-acetyltransferase: DESACE_04880.
  Hydrogen sulfide + O-Acetyl-L-serine <=> Acetate + L-Cysteine. O-Acetyl-L-serine + Hydrogen sulfide <=> L-Cysteine + Acetate (R00897, EC 2.5.1.47). Catalysed by cysteine synthase: DESACE_07340.
  L-Serine <=> 5,10-Methylenetetrahydromethanopterin. L-Serine + 5,6,7,8-Tetrahydromethanopterin <=> 5,10-Methylenetetrahydromethanopterin + Glycine + H2O (R09099, EC 2.1.2.1). Catalysed by glycine hydroxymethyltransferase: glyA.
  2-Phospho-D-glycerate <=> 3-Phospho-D-glycerate (R01518, EC 5.4.2.11, 5.4.2.12). Catalysed by 2,3-bisphosphoglycerate-dependent phosphoglycerate mutase: DESACE_05590; 2,3-bisphosphoglycerate-independent phosphoglycerate mutase: DESACE_00925.
  alpha-D-Glucose 6-phosphate <=> beta-D-Fructose 6-phosphate (R02740, EC 5.3.1.9). Catalysed by glucose-6-phosphate isomerase: DESACE_00145.
  4-Hydroxybenzoate <=> Phenol. 4-Hydroxybenzoate <=> Phenol + CO2 (R01238, EC 4.1.1.61). Catalysed by flavin prenyltransferase: DESACE_04540.
  Formate <=> CO2. Formate + NAD+ <=> H+ + CO2 + NADH (R00519, EC 1.17.1.9). Catalysed by formate dehydrogenase major subunit: DESACE_07495; formate dehydrogenase iron-sulfur subunit: DESACE_07490; formate dehydrogenase subunit gamma: DESACE_07485.
  L-Aspartate 4-semialdehyde <=> (2S,4S)-4-Hydroxy-2,3,4,5-tetrahydrodipicolinate. L-Aspartate 4-semialdehyde + Pyruvate <=> (2S,4S)-4-Hydroxy-2,3,4,5-tetrahydrodipicolinate + H2O (R10147, EC 4.3.3.7). Catalysed by 4-hydroxy-tetrahydrodipicolinate synthase: DESACE_00120.
  3-Hydroxypimeloyl-CoA <=> 3-Oxopimeloyl-CoA. 3-Hydroxypimeloyl-CoA + NAD+ <=> 3-Oxopimeloyl-CoA + NADH + H+ (R05305, EC 1.1.1.35). Catalysed by 3-hydroxyacyl-CoA dehydrogenase: DESACE_04305.
  3-Oxopimeloyl-CoA <=> Glutaryl-CoA. 3-Oxopimeloyl-CoA + CoA <=> Glutaryl-CoA + Acetyl-CoA (R05586, EC 2.3.1.16). Catalysed by acetyl-CoA acyltransferase: DESACE_04300.
  Xanthine <=> Urate. Xanthine + NAD+ + H2O <=> Urate + NADH + H+ (R02103, EC 1.17.1.4). Catalysed by xanthine dehydrogenase YagS FAD-binding subunit: DESACE_06250.
  Ammonia <=> L-Glutamine. ATP + L-Glutamate + Ammonia <=> ADP + Orthophosphate + L-Glutamine (R00253, EC 6.3.1.2). Catalysed by glutamine synthetase: DESACE_02660.
  Acrylic acid <=> Propenoyl-CoA. Acetyl-CoA + Acrylic acid <=> Acetate + Propenoyl-CoA (R05509, EC 2.8.3.12). Catalysed by glutaconate CoA-transferase, subunit A: DESACE_04020, DESACE_09130; glutaconate CoA-transferase, subunit B: DESACE_04015, DESACE_09125.
  Acrylic acid <=> Acrylamide. Acrylic acid + Ammonia <=> Acrylamide + H2O (R05551, EC 3.5.1.4). Catalysed by amidase: DESACE_04840.
  3'-Phosphoadenylyl sulfate <=> Adenylyl sulfate. 3'-Phosphoadenylyl sulfate + H2O <=> Adenylyl sulfate + Orthophosphate (R00508, EC 3.1.3.7). Catalysed by bifunctional oligoribonuclease and PAP phosphatase NrnA: DESACE_04565.
  Hydrogen sulfide <=> Polysulfide. n Hydrogen sulfide + n Quinone <=> Polysulfide + n Hydroquinone (R10152, EC 1.8.5.4). Catalysed by sulfide:quinone oxidoreductase: DESACE_04845.
  Thiosulfate <=> Sulfite. Thiosulfate + Cyanide ion <=> Sulfite + Thiocyanate (R01931, EC 2.8.1.1). Catalysed by thiosulfate/3-mercaptopyruvate sulfurtransferase: DESACE_02640, DESACE_04755, DESACE_07680, DESACE_09170, DESACE_09275.
  Thiosulfate <=> Hydrogen sulfide. Thiosulfate + Menaquinol <=> Sulfite + Hydrogen sulfide + Menaquinone (R10149, EC 1.8.5.5). Catalysed by thiosulfate reductase / polysulfide reductase chain A: DESACE_06425.
  Thiosulfate <=> Tetrathionate. Tetrathionate + 2 e- <=> 2 Thiosulfate (R10150). Catalysed by tetrathionate reductase subunit B: DESACE_00825, DESACE_06430.
  D-Glucose 1-phosphate <=> UDP-glucose. UTP + D-Glucose 1-phosphate <=> Diphosphate + UDP-glucose (R00289, EC 2.7.7.9). Catalysed by UTP--glucose-1-phosphate uridylyltransferase: DESACE_02080.
  UDP-glucose <=> UDP-glucuronate. UDP-glucose + H2O + 2 NAD+ <=> UDP-glucuronate + 2 NADH + 2 H+ (R00286, EC 1.1.1.22). Catalysed by UDPglucose 6-dehydrogenase: DESACE_05215.
  Trithionate <=> HSO3-. Trithionate + HO- + NAD+ + 2 H2O <=> 3 HSO3- + NADH + H+ (R00295, EC 1.8.1.22). Catalysed by dissimilatory sulfite reductase alpha subunit: DESACE_07220; dissimilatory sulfite reductase beta subunit: DESACE_07215.
  D-Fructose 1-phosphate <=> Glycerone phosphate. D-Fructose 1-phosphate <=> Glycerone phosphate + D-Glyceraldehyde (R02568, EC 4.1.2.13). Catalysed by fructose-bisphosphate aldolase, class II: DESACE_00140.
  beta-D-Glucose <=> beta-D-Glucose 6-phosphate. ATP + beta-D-Glucose <=> ADP + beta-D-Glucose 6-phosphate (R01600, EC 2.7.1.2). Catalysed by glucokinase: DESACE_00425.
  alpha-D-Glucose <=> alpha-D-Glucose 6-phosphate. ATP + alpha-D-Glucose <=> ADP + alpha-D-Glucose 6-phosphate (R01786, EC 2.7.1.2). Catalysed by glucokinase: DESACE_00425.
  D-Glucose 1-phosphate <=> alpha-D-Glucose 6-phosphate (R00959, EC 5.4.2.2). Catalysed by phosphomannomutase / phosphoglucomutase: DESACE_08805.
  5-Deoxy-D-glucuronate <=> 2-Deoxy-5-keto-D-gluconic acid (R08503, EC 5.3.1.30). Catalysed by 5-deoxy-glucuronate isomerase: DESACE_04255.
  Benzoyl phosphate <=> Benzoate. Benzoyl phosphate + H2O <=> Benzoate + Orthophosphate (R01421, EC 3.6.1.7). Catalysed by acylphosphatase: DESACE_01610.
  O-Phospho-L-homoserine <=> L-Threonine. O-Phospho-L-homoserine + H2O <=> L-Threonine + Orthophosphate (R01466, EC 4.2.3.1). Catalysed by threonine synthase: DESACE_02065.
  L-Homoserine <=> L-Aspartate 4-semialdehyde. L-Homoserine + NAD+ <=> L-Aspartate 4-semialdehyde + NADH + H+ (R01773, EC 1.1.1.3). Catalysed by homoserine dehydrogenase: DESACE_00535.
  L-Homoserine <=> L-Aspartate 4-semialdehyde. L-Homoserine + NADP+ <=> L-Aspartate 4-semialdehyde + NADPH + H+ (R01775, EC 1.1.1.3). Catalysed by homoserine dehydrogenase: DESACE_00535.
  LL-2,6-Diaminoheptanedioate <=> meso-2,6-Diaminoheptanedioate (R02735, EC 5.1.1.7). Catalysed by diaminopimelate epimerase: DESACE_00115.
  meso-2,6-Diaminoheptanedioate <=> L-Lysine. meso-2,6-Diaminoheptanedioate <=> L-Lysine + CO2 (R00451, EC 4.1.1.20). Catalysed by diaminopimelate decarboxylase: DESACE_00110.
  L-Fuculose 1-phosphate <=> (S)-Lactaldehyde + Glycerone phosphate. L-Fuculose 1-phosphate <=> Glycerone phosphate + (S)-Lactaldehyde (R02262, EC 4.1.2.17). Catalysed by L-fuculose-phosphate aldolase: DESACE_04780.
  D-Allose 6-phosphate <=> D-Allulose 6-phosphate (R09030, EC 5.3.1.6). Catalysed by ribose 5-phosphate isomerase B: DESACE_02925.
  7-Methyl-3-oxo-6-octenoyl-CoA <=> 5-Methylhex-4-enoyl-CoA + Acetyl-CoA. 7-Methyl-3-oxo-6-octenoyl-CoA + CoA <=> 5-Methylhex-4-enoyl-CoA + Acetyl-CoA (R08091, EC 2.3.1.16). Catalysed by acetyl-CoA acyltransferase: DESACE_04300.
  5-Methyl-3-oxo-4-hexenoyl-CoA <=> 3-Methylcrotonyl-CoA. 5-Methyl-3-oxo-4-hexenoyl-CoA + CoA <=> 3-Methylcrotonyl-CoA + Acetyl-CoA (R08095, EC 2.3.1.16). Catalysed by acetyl-CoA acyltransferase: DESACE_04300.
  2,3,4,5-Tetrahydrodipicolinate <=> (2S,4S)-4-Hydroxy-2,3,4,5-tetrahydrodipicolinate. 2,3,4,5-Tetrahydrodipicolinate + NAD+ + H2O <=> (2S,4S)-4-Hydroxy-2,3,4,5-tetrahydrodipicolinate + NADH + H+ (R04198, EC 1.17.1.8). Catalysed by 4-hydroxy-tetrahydrodipicolinate reductase: DESACE_00125.
  2,3,4,5-Tetrahydrodipicolinate <=> (2S,4S)-4-Hydroxy-2,3,4,5-tetrahydrodipicolinate. 2,3,4,5-Tetrahydrodipicolinate + NADP+ + H2O <=> (2S,4S)-4-Hydroxy-2,3,4,5-tetrahydrodipicolinate + NADPH + H+ (R04199, EC 1.17.1.8). Catalysed by 4-hydroxy-tetrahydrodipicolinate reductase: DESACE_00125.
  N-Succinyl-LL-2,6-diaminoheptanedioate <=> N-Succinyl-2-L-amino-6-oxoheptanedioate. N-Succinyl-LL-2,6-diaminoheptanedioate + 2-Oxoglutarate <=> N-Succinyl-2-L-amino-6-oxoheptanedioate + L-Glutamate (R04475, EC 2.6.1.17). Catalysed by acetylornithine/N-succinyldiaminopimelate aminotransferase: DESACE_07355.
  Benzoylacetyl-CoA <=> Benzoyl-CoA. Benzoylacetyl-CoA + CoA <=> Benzoyl-CoA + Acetyl-CoA (R05506, EC 2.3.1.16). Catalysed by acetyl-CoA acyltransferase: DESACE_04300.
  Lactoyl-CoA <=> (S)-Lactate. Lactoyl-CoA + Acetate <=> (S)-Lactate + Acetyl-CoA (R05508, EC 2.8.3.1). Catalysed by propionate CoA-transferase: DESACE_00475.
  2-Phenylacetamide <=> Phenylacetic acid. 2-Phenylacetamide + H2O <=> Phenylacetic acid + Ammonia (R02540, EC 3.5.1.4). Catalysed by amidase: DESACE_04840.
  Benzamide <=> Benzoate. Benzamide + H2O <=> Benzoate + Ammonia (R05590, EC 3.5.1.4). Catalysed by amidase: DESACE_04840.
  2,4-Diamino-6-nitrotoluene <=> 2,4-Diamino-6-hydroxylaminotoluene (R08034, EC 1.2.7.1). Catalysed by pyruvate ferredoxin oxidoreductase delta subunit: porD; 2-oxoisovalerate/pyruvate ferredoxin oxidoreductase gamma subunit: DESACE_01545; anaerobic carbon-monoxide dehydrogenase iron sulfur subunit: DESACE_00670, DESACE_06235, DESACE_08745.
  2,4-Diamino-6-hydroxylaminotoluene <=> 2,4,6-Triaminotoluene (R08035, EC 1.8.1.22). Catalysed by dissimilatory sulfite reductase alpha subunit: DESACE_07220; dissimilatory sulfite reductase beta subunit: DESACE_07215.
  3,24-Dioxocholest-4-en-26-oyl-CoA <=> 3-Oxochol-4-en-24-oyl-CoA. 3,24-Dioxocholest-4-en-26-oyl-CoA + CoA <=> 3-Oxochol-4-en-24-oyl-CoA + Propanoyl-CoA (R13467, EC 2.3.1.16). Catalysed by acetyl-CoA acyltransferase: DESACE_04300.
  3,22-Dioxochol-4-en-24-oyl-CoA <=> 3-Oxopregnene-20-carboxyl-CoA. 3,22-Dioxochol-4-en-24-oyl-CoA + CoA <=> 3-Oxopregnene-20-carboxyl-CoA + Acetyl-CoA (R13471, EC 2.3.1.16). Catalysed by acetyl-CoA acyltransferase: DESACE_04300.
  3-[(3aS,4S,5R,7aS)-5-Hydroxy-7a-methyl-1-oxooctahydro-1H-inden-4-yl]-3-oxopropanoyl-CoA <=> (3aS,4S,5R,7aS)-5-Hydroxy-7a-methyl-1-oxooctahydro-1H-indene-4-carboxyl-CoA + Acetyl-CoA. 3-[(3aS,4S,5R,7aS)-5-Hydroxy-7a-methyl-1-oxooctahydro-1H-inden-4-yl]-3-oxopropanoyl-CoA + CoA <=> (3aS,4S,5R,7aS)-5-Hydroxy-7a-methyl-1-oxooctahydro-1H-indene-4-carboxyl-CoA + Acetyl-CoA (R13479, EC 2.3.1.16). Catalysed by acetyl-CoA acyltransferase: DESACE_04300.
  9-Carboxy-6-methyl-3,7-dioxononanoyl-CoA <=> 7-Carboxy-4-methyl-5-oxoheptanoyl-CoA. 9-Carboxy-6-methyl-3,7-dioxononanoyl-CoA + CoA <=> 7-Carboxy-4-methyl-5-oxoheptanoyl-CoA + Acetyl-CoA (R13483, EC 2.3.1.16). Catalysed by acetyl-CoA acyltransferase: DESACE_04300.

Other genes on the map:
  DESACE_09320: methylisocitrate lyase [K03417; EC 4.1.3.30]

This pathway is Microbial metabolism in diverse environments - Desulfurella acetivorans.
KEGG pathway dav01120
Class: Pathway map

Modules complete in this genome:
  Pentose phosphate pathway, non-oxidative phase, fructose-6P => ribose-5P (M00007)
  Phosphate acetyltransferase-acetate kinase pathway, acetyl-CoA => acetate (M00579)
  CAM (Crassulacean acid metabolism), light (M00169)
